superpathway of nicotinate degradation in an organism or community that the file does not name
Subsystem of metacyc_16_0_correct_with_REVERSE (sthiele/pyasp), a genome-scale metabolic model of an organism or community that the file does not name. It holds 3 reactions.
The model file names no subsystems; reactions are grouped by the subsystem or pathway that their identifiers have in BiGG, VMH, KEGG or MetaCyc, so a group may be only a fragment of its pathway.

reaction | equation | compartment | EC | gene rule | PMID
6-hydroxynicotinic acid monooxygenase | 6-hydroxynicotinate: C6H4NO3 + NADH: C21H27N7O14P2 + 2 H+: H + oxygen: O2 → 2,5-dihydroxypyridine: C5H5NO2 + NAD+: C21H26N7O14P2 + CO2: CO2 + H2O: H2O | CCO-CYTOSOL | - | - | -
nicotinate dehydrogenase (cytochrome) | nicotinate: C6H4NO2 + H2O: H2O + an oxidized cytochrome: → 6-hydroxynicotinate: C6H4NO3 + a reduced cytochrome: | CCO-CYTOSOL | - | - | -
N-Formyl maleate deformylase | N-formylmaleamate: C5H4NO4 + H2O: H2O → H+: H + maleamate: C4H4NO3 + formate: CHO2 | CCO-CYTOSOL | - | - | -